EMBL GEMs Methylovorus glucosetrophus SIP3 4: Alternate Carbon Metabolism
Organism: Methylovorus glucosetrophus SIP3 4
47 reactions and 31 genes.
The model file names no subsystems; reactions are grouped by the subsystem or pathway that their identifiers have in BiGG, VMH, KEGG or MetaCyc, so a group may be only a fragment of its pathway.

1. Arabinose-5-phosphate isomerase, EC 5.3.1.13
   D-Ribulose 5-phosphate <=> D-Arabinose 5-phosphate  (cytosol)
   Genes: WP_015829206.1

2. N-acetylmuramate 6-phosphate hydrolase, EC 4.2.1.126
   N-acetylmuramate 6-phosphate + H2O => N-Acetyl-D-glucosamine 6-phosphate + D-Lactate  (cytosol)

3. Alcohol dehydrogenase (methanol), EC 1.1.1.244
   Methanol + NAD+ <=> Formaldehyde + H+ + NADH  (cytosol)
   Genes: WP_015829436.1

4. Alcohol dehydrogenase (glycerol), EC 1.1.1.72
   D-Glyceraldehyde + H+ + NADH <=> Glycerol + NAD+  (cytosol)
   Genes: WP_015829436.1

5. Alcohol dehydrogenase (butanol), EC 1.1.1, 1.1.1.-
   NAD+ + Butanol <=> Butanal + H+ + NADH  (cytosol)
   Genes: WP_015829436.1

6. Aldehyde dehydrogenase (acetaldehyde, NAD), EC 1.2.1.5
   Acetaldehyde + H2O + NAD+ => Acetate + 2 H+ + NADH  (cytosol)
   Genes: WP_013442031.1

7. Aldehyde dehydrogenase (acetaldehyde, NADP), EC 1.2.1.5
   Acetaldehyde + H2O + NADP+ => Acetate + 2 H+ + NADPH  (cytosol)
   Genes: WP_013442031.1

8. Aldehyde dehydrogenase (propanal, NADP)
   H2O + NADP+ + Propanal => 2 H+ + NADPH + Propionate (n-C3:0)  (cytosol)
   Genes: WP_013442031.1

9. Acetate-CoA ligase (ADP-forming), EC 6.2.1.13
   ATP + CoA + Propionate (n-C3:0) => ADP + Phosphate + Propanoyl-CoA  (cytosol)
   Genes: WP_015830241.1

10. Pyruvate synthase
   2-Oxobutanoate + CoA + Ferredoxin (oxidized form 4:2) <=> CO2 + H+ + Propanoyl-CoA + Ferredoxin (reduced form 4:2)  (cytosol)

11. L-fucose isomerase, EC 5.3.1.3
   D Arabinose <=> D-Ribulose  (cytosol)
   Genes: WP_015830444.1

12. L-arabinose isomerase, EC 5.3.1.4
   L-Arabinose <=> L-Ribulose  (cytosol)

13. L-ribulokinase (L-ribulose), EC 2.7.1.16
   ATP + L-Ribulose => ADP + H+ + L-Ribulose 5-phosphate  (cytosol)

14. L-ribulose-phosphate 4-epimerase, EC 5.1.3.4
   L-Ribulose 5-phosphate <=> D-Xylulose 5-phosphate  (cytosol)
   Genes: WP_013440934.1

15. 3,5-cyclic-nucleotide phosphodiesterase
   H2O + Cyclic diguanosine monophosphate => H+ + 5-Phosphoguanylyl(3->5)guanosine  (cytosol)
   Genes: WP_013441237.1 or WP_013441543.1 or WP_013443205.1 or WP_015829191.1 or WP_015829430.1 or WP_015829431.1 or WP_015830352.1 or WP_015830776.1 or WP_015830942.1 or WP_015831060.1 or WP_015831094.1

16. Beta-fructofuranosidase, EC 3.2.1.26
   H2O + Sucrose 6-phosphate => D-Fructose + D-Glucose 6-phosphate  (cytosol)

17. Hexokinase (D-fructose:ATP), EC 2.7.1.4
   ATP + D-Fructose => ADP + D-Fructose 6-phosphate + H+  (cytosol)
   Genes: WP_015831202.1

18. Mannose-6-phosphate isomerase, EC 5.3.1.8
   D-Mannose 6-phosphate <=> D-Fructose 6-phosphate  (cytosol)

19. Glycerol-3-phosphate dehydrogenase (NADP), EC 1.1.1.94
   Glycerol 3-phosphate + NADP+ <=> Dihydroxyacetone phosphate + H+ + NADPH  (cytosol)
   Genes: WP_013441386.1

20. Alkaline phosphatase, EC 3.1.3.2
   Dihydroxyacetone phosphate + H2O => Dihydroxyacetone + Phosphate  (cytosol)
   Genes: WP_015829791.1

21. Galactokinase, EC 2.7.1.6
   ATP + D-Galactose <=> ADP + Alpha-D-Galactose 1-phosphate + H+  (cytosol)

22. Glycolate oxidase
   2-Demethylmenaquinone 8 + Glycolate => 2-Demethylmenaquinol 8 + Glyoxylate  (cytosol)

23. Ketoinositol reductase
   Myo-Inositol + NADP+ <=> H+ + NADPH + 2-Inosose  (cytosol)
   Genes: WP_015829601.1

24. B-galactosidase, EC 3.2.1.23
   H2O + Lactose => D-Galactose + D-Glucose  (periplasm)

25. Lactaldehyde dehydrogenase, EC 1.2.1.22
   H2O + L-Lactaldehyde + NAD+ => 2 H+ + L-Lactate + NADH  (cytosol)
   Genes: WP_013442031.1

26. Lacaldehyde reductase (S-propane-1,2-diol forming), EC 1.1.1.77
   H+ + L-Lactaldehyde + NADH <=> (S)-Propane-1,2-diol + NAD+  (cytosol)

27. 2-methylcitrate dehydratase, EC 4.2.1.79
   2-Methylcitrate => Cis-2-Methylaconitate + H2O  (cytosol)

28. 2-methylisocitrate dehydratase, EC 4.2.1.99
   Cis-2-Methylaconitate + H2O <=> Methylisocitrate  (cytosol)
   Genes: WP_041369968.1

29. Phosphomannomutase, EC 5.4.2.8
   D-Mannose 1-phosphate <=> D-Mannose 6-phosphate  (cytosol)
   Genes: WP_015829635.1

30. Mannose 6-phosphate phosphatase
   H2O + D-Mannose 6-phosphate => D-Mannose + Phosphate  (cytosol)
   Genes: WP_015830782.1

31. Hexokinase (D-mannose:ATP), EC 2.7.1.7
   ATP + D-Mannose => ADP + H+ + D-Mannose 6-phosphate  (cytosol)

32. Phosphopentomutase, EC 5.4.2, 5.4.2.2, 5.4.2.7
   Alpha-D-Ribose 1-phosphate <=> Alpha-D-Ribose 5-phosphate  (cytosol)
   Genes: WP_015829630.1

33. Alpha,alpha-trehalase (periplasm), EC 3.2.1.28
   H2O + Trehalose => 2 D-Glucose  (periplasm)

34. UDPglucose 4-epimerase, EC 5.1.3.2
   UDPglucose <=> UDPgalactose  (cytosol)
   Genes: WP_015829149.1 or WP_015830446.1

35. Amylomaltase (maltotriose), EC 2.4.1.25
   Maltose + Maltotriose => D-Glucose + Maltotetraose  (cytosol)

36. Amylomaltase (maltotetraose), EC 2.4.1.25
   Maltose + Maltotetraose => D-Glucose + Maltopentaose  (cytosol)

37. Amylomaltase (maltopentaose), EC 2.4.1.25
   Maltose + Maltopentaose => D-Glucose + Maltohexaose  (cytosol)

38. Amylomaltase (maltohexaose), EC 2.4.1.25
   Maltose + Maltohexaose => D-Glucose + Maltoheptaose  (cytosol)

39. Maltooligosyltrehalose synthase (maltoheptaose)
   Maltoheptaose => Maltopentaosyltrehalose  (cytosol)
   Genes: WP_015831045.1

40. Maltooligosyltrehalose trehalohydrolase (maltopentaosyltrehalose)
   H2O + Maltopentaosyltrehalose => Maltopentaose + Trehalose  (cytosol)
   Genes: WP_041370211.1

41. Maltooligosyltrehalose synthase (maltopentaose)
   Maltopentaose => Maltotriosyltrehalose  (cytosol)
   Genes: WP_015831045.1

42. Maltooligosyltrehalose trehalohydrolase (maltotriosyltrehalose)
   H2O + Maltotriosyltrehalose => Maltotriose + Trehalose  (cytosol)
   Genes: WP_041370211.1

43. Maltose trehalose isomerase, EC 5.4.99.16
   Trehalose <=> Maltose  (cytosol)
   Genes: WP_015831043.1 or WP_015831204.1

44. Maltooligosyltrehalose synthase (maltohexaose)
   Maltohexaose => Maltotetraosyltrehalose  (cytosol)
   Genes: WP_015831045.1

45. Maltooligosyltrehalose trehalohydrolase (maltotetraosyltrehalose)
   H2O + Maltotetraosyltrehalose => Maltotetraose + Trehalose  (cytosol)
   Genes: WP_041370211.1

46. Maltooligosyltrehalose synthase (maltotetraose)
   Maltotetraose => Maltosyltrehalose  (cytosol)
   Genes: WP_015831045.1

47. Maltooligosyltrehalose trehalohydrolase (maltosyltrehalose)
   H2O + Maltosyltrehalose => Maltose + Trehalose  (cytosol)
   Genes: WP_041370211.1